Pathway: Glycine, serine and threonine metabolism - Brucella abortus BDW
KEGG pathway babb00260
Organism: Brucella abortus BDW (Prokaryotes > Bacteria > Alphaproteobacteria > Brucella)
Projected from a reference pathway through KEGG orthologs, so not all of it need apply to this organism.
Class: Metabolism > Amino acid metabolism

Serine is derived from 3-phospho-D-glycerate, an intermediate of glycolysis, and glycine is derived from serine. Threonine is an essential amino acid, which animals cannot synthesize. In bacteria and plants, threonine is derived from aspartate.

Threonine biosynthesis, aspartate => homoserine => threonine (module M00018, complete in this genome):
(1) L-Aspartate => 4-Phospho-L-aspartate. ATP + L-Aspartate <=> ADP + 4-Phospho-L-aspartate (R00480, EC 2.7.2.4). Catalysed by aspartate kinase: DK48_302.
(2) 4-Phospho-L-aspartate => L-Aspartate 4-semialdehyde. L-Aspartate 4-semialdehyde + Orthophosphate + NADP+ <=> 4-Phospho-L-aspartate + NADPH + H+ (R02291, EC 1.2.1.11). Catalysed by aspartate-semialdehyde dehydrogenase: asd (DK48_2350).
(3) L-Aspartate 4-semialdehyde <=> L-Homoserine. L-Homoserine + NAD+ <=> L-Aspartate 4-semialdehyde + NADH + H+ (R01773, EC 1.1.1.3). Catalysed by homoserine dehydrogenase: DK48_851. Alternatively: L-Homoserine + NADP+ <=> L-Aspartate 4-semialdehyde + NADPH + H+ (R01775, EC 1.1.1.3). Catalysed by homoserine dehydrogenase: DK48_851.
(4) L-Homoserine => O-Phospho-L-homoserine. ATP + L-Homoserine <=> ADP + O-Phospho-L-homoserine (R01771, EC 2.7.1.39). Catalysed by homoserine kinase type II: thrB (DK48_1618).
(5) O-Phospho-L-homoserine => L-Threonine. O-Phospho-L-homoserine + H2O <=> L-Threonine + Orthophosphate (R01466, EC 4.2.3.1). Catalysed by threonine synthase: thrC (DK48_1610).

Serine biosynthesis, glycerate-3P => serine (module M00020, complete in this genome):
(1) 3-Phospho-D-glycerate <=> 3-Phosphonooxypyruvate. 3-Phospho-D-glycerate + NAD+ <=> 3-Phosphonooxypyruvate + NADH + H+ (R01513, EC 1.1.1.95). Catalysed by D-3-phosphoglycerate dehydrogenase / 2-oxoglutarate reductase: DK48_3053, serA (DK48_468).
(2) 3-Phosphonooxypyruvate <=> O-Phospho-L-serine. O-Phospho-L-serine + 2-Oxoglutarate <=> 3-Phosphonooxypyruvate + L-Glutamate (R04173, EC 2.6.1.52). Catalysed by phosphoserine aminotransferase: DK48_467.
(3) O-Phospho-L-serine => L-Serine. O-Phospho-L-serine + H2O <=> L-Serine + Orthophosphate (R00582, EC 3.1.3.3). Catalysed by phosphoserine phosphatase: serB (DK48_742).

Betaine biosynthesis, choline => betaine (module M00555, complete in this genome):
(1) Choline => Betaine aldehyde. Choline + Acceptor <=> Betaine aldehyde + Reduced acceptor (R01025, EC 1.1.99.1). Catalysed by choline dehydrogenase: DK48_1538.
(2) Betaine aldehyde => Betaine. Betaine aldehyde + NAD+ + H2O <=> Betaine + NADH + 2 H+ (R02565, EC 1.2.1.8). Catalysed by betaine-aldehyde dehydrogenase: betB (DK48_1539). Alternatively: Betaine aldehyde + NADP+ + H2O <=> Betaine + NADPH + 2 H+ (R02566, EC 1.2.1.8). Catalysed by betaine-aldehyde dehydrogenase: betB.

Glycine cleavage system (module M00621, complete in this genome):
(1) Glycine + Lipoylprotein <=> [Protein]-S8-aminomethyldihydrolipoyllysine + CO2 (R03425, EC 1.4.4.2). Catalysed by glycine cleavage system P protein (glycine dehydrogenase): gcvP (DK48_2196).
(2) [Protein]-S8-aminomethyldihydrolipoyllysine + Tetrahydrofolate <=> Dihydrolipoylprotein + 5,10-Methylenetetrahydrofolate + Ammonia (R04125, EC 2.1.2.10). Catalysed by glycine cleavage system T protein (aminomethyltransferase): gcvT (DK48_2198).
(3) Dihydrolipoylprotein => Lipoylprotein. Dihydrolipoylprotein + NAD+ <=> Lipoylprotein + NADH + H+ (R03815, EC 1.8.1.4). Catalysed by dihydrolipoyl dehydrogenase: lpdA (DK48_258), lpdA (DK48_3119), lpdA (DK48_987).
(4) From the substrate of step 2: Glycine + Tetrahydrofolate => Ammonia + 5,10-Methylenetetrahydrofolate. Glycine + Tetrahydrofolate + NAD+ <=> 5,10-Methylenetetrahydrofolate + Ammonia + CO2 + NADH + H+ (R01221, EC 1.4.1.27). Catalysed by glycine cleavage system P protein (glycine dehydrogenase): gcvP; dihydrolipoyl dehydrogenase: lpdA; glycine cleavage system T protein (aminomethyltransferase): gcvT; glycine cleavage system H protein: gcvH (DK48_2197).

Betaine degradation, bacteria, betaine => pyruvate (module M00975, partly present):
(1) Betaine => N,N-Dimethylglycine. Betaine + NADH + H+ + Oxygen <=> N,N-Dimethylglycine + NAD+ + Formaldehyde + H2O (R13016, EC 1.14.13.251). Catalysed by glycine betaine monooxygenase A: DK48_677; glycine betaine monooxygenase B: DK48_676.
(2) N,N-Dimethylglycine => Sarcosine. Reaction R01564 or R01565 or R13028. No gene is listed for this step.
(3) Sarcosine => Glycine. Sarcosine + H2O + Oxygen <=> Glycine + Formaldehyde + Hydrogen peroxide (R00610, EC 1.5.3.1). Catalysed by sarcosine oxidase, subunit alpha: DK48_1881, DK48_1882, DK48_1883; sarcosine oxidase, subunit beta: DK48_1885; sarcosine oxidase, subunit delta: soxD (DK48_1884); sarcosine oxidase, subunit gamma: DK48_1879. Alternatively: Sarcosine + Tetrahydrofolate + Oxygen <=> Glycine + 5,10-Methylenetetrahydrofolate + Hydrogen peroxide (R12967, EC 1.5.3.24). Catalysed by sarcosine oxidase, subunit alpha: DK48_1881, DK48_1882, DK48_1883; sarcosine oxidase, subunit beta: DK48_1885; sarcosine oxidase, subunit delta: soxD; sarcosine oxidase, subunit gamma: DK48_1879.
(4) Glycine <=> L-Serine. 5,10-Methylenetetrahydrofolate + Glycine + H2O <=> Tetrahydrofolate + L-Serine (R00945, EC 2.1.2.1). Catalysed by glycine hydroxymethyltransferase: DK48_1336.
(5) L-Serine => Pyruvate. L-Serine <=> Pyruvate + Ammonia (R00220, EC 4.3.1.17, 4.3.1.19). Catalysed by L-serine dehydratase: DK48_942; threonine dehydratase: ilvA (DK48_1064).

Further reactions:
  L-Threonine <=> Glycine. L-Threonine <=> Glycine + Acetaldehyde (R00751, EC 4.1.2.48). Catalysed by threonine aldolase: psald (DK48_2640).
  Glycine => 5-Aminolevulinate. Succinyl-CoA + Glycine <=> 5-Aminolevulinate + CoA + CO2 (R00830, EC 2.3.1.37). Catalysed by 5-aminolevulinate synthase: hemA (DK48_1759).
  Glycine <=> L-Allothreonine. L-Allothreonine <=> Glycine + Acetaldehyde (R06171, EC 4.1.2.48). Catalysed by threonine aldolase: psald.
  L-Threonine => 2-Oxobutanoate. L-Threonine <=> 2-Oxobutanoate + Ammonia (R00996, EC 4.3.1.19). Catalysed by threonine dehydratase: ilvA.
  L-Serine => Phosphatidylserine. CDP-diacylglycerol + L-Serine <=> CMP + Phosphatidylserine (R01800, EC 2.7.8.8). Catalysed by CDP-diacylglycerol---serine O-phosphatidyltransferase: pssA (DK48_1647).
  L-Serine => L-Tryptophan. L-Serine + Indoleglycerol phosphate <=> L-Tryptophan + D-Glyceraldehyde 3-phosphate + H2O (R02722, EC 4.2.1.20). Catalysed by tryptophan synthase alpha chain: trpA (DK48_80); tryptophan synthase beta chain: trpB (DK48_78).
  D-Glycerate <=> Hydroxypyruvate. D-Glycerate + NAD+ <=> Hydroxypyruvate + NADH + H+ (R01388, EC 1.1.1.81). Catalysed by glyoxylate/hydroxypyruvate reductase: DK48_2098.
  D-Glycerate <=> Hydroxypyruvate. D-Glycerate + NADP+ <=> Hydroxypyruvate + NADPH + H+ (R01392, EC 1.1.1.79, 1.1.1.81). Catalysed by glyoxylate/hydroxypyruvate reductase: DK48_2098.
  D-Glycerate => 2-Phospho-D-glycerate. D-Glycerate + ATP <=> 2-Phospho-D-glycerate + ADP (R08572, EC 2.7.1.165). Catalysed by glycerate 2-kinase: DK48_1726.
  2-Phospho-D-glycerate <=> 3-Phospho-D-glycerate (R01518, EC 5.4.2.11). Catalysed by 2,3-bisphosphoglycerate-dependent phosphoglycerate mutase: gpm1 (DK48_2842).

Modules complete in this genome:
  Serine biosynthesis, glycerate-3P => serine (M00020)
  Threonine biosynthesis, aspartate => homoserine => threonine (M00018)
  Betaine biosynthesis, choline => betaine (M00555)
  Glycine cleavage system (M00621)
